Alanine, aspartate and glutamate metabolism - Acidovorax sp. RAC01
KEGG pathway acra00250
Organism: Acidovorax sp. RAC01 (Prokaryotes > Bacteria > Betaproteobacteria > Acidovorax)
The steps and any description are KEGG's general ones. This genome's genes are matched to them by orthology.
Class: Metabolism > Amino acid metabolism

[Reactions]
  Succinate semialdehyde => Succinate. Succinate semialdehyde + NAD+ + H2O <=> Succinate + NADH + H+ (R00713, EC 1.2.1.16). Catalysed by succinate-semialdehyde dehydrogenase / glutarate-semialdehyde dehydrogenase: BSY15_2775, BSY15_3709.
  Succinate semialdehyde => Succinate. Succinate semialdehyde + NADP+ + H2O <=> Succinate + NADPH + H+ (R00714, EC 1.2.1.16, 1.2.1.79). Catalysed by succinate-semialdehyde dehydrogenase / glutarate-semialdehyde dehydrogenase: BSY15_2775, BSY15_3709.
  L-Glutamate <=> Ammonia + 2-Oxoglutarate. L-Glutamate + NAD+ + H2O <=> 2-Oxoglutarate + Ammonia + NADH + H+ (R00243, EC 1.4.1.3). Catalysed by glutamate dehydrogenase (NAD(P)+): BSY15_1628.
  L-Glutamate <=> Ammonia + 2-Oxoglutarate. L-Glutamate + NADP+ + H2O <=> 2-Oxoglutarate + Ammonia + NADPH + H+ (R00248, EC 1.4.1.13, 1.4.1.3, 1.4.1.4). Catalysed by glutamate dehydrogenase (NAD(P)+): BSY15_1628; glutamate dehydrogenase (NADP+): BSY15_2724; glutamate synthase (NADPH) large chain: BSY15_753; glutamate synthase (NADPH) small chain: gltD (BSY15_752).
  L-Glutamine + 2-Oxoglutarate => L-Glutamate. 2 L-Glutamate + NADP+ <=> L-Glutamine + 2-Oxoglutarate + NADPH + H+ (R00114, EC 1.4.1.13). Catalysed by glutamate synthase (NADPH) large chain: BSY15_753; glutamate synthase (NADPH) small chain: gltD.
  L-Glutamate => L-Glutamine. ATP + L-Glutamate + Ammonia <=> ADP + Orthophosphate + L-Glutamine (R00253, EC 6.3.1.2). Catalysed by glutamine synthetase: glnA (BSY15_2841).
  L-Glutamine => Ammonia + L-Glutamate. L-Glutamine + H2O <=> L-Glutamate + Ammonia (R00256, EC 3.5.1.38, 6.3.5.5). Catalysed by carbamoyl-phosphate synthase large subunit: carB (BSY15_2900); carbamoyl-phosphate synthase small subunit: carA (BSY15_2898); glutamin-(asparagin-)ase: ansB (BSY15_2021).
  L-Glutamine => Carbamoyl phosphate. 2 ATP + L-Glutamine + HCO3- + H2O <=> 2 ADP + Orthophosphate + L-Glutamate + Carbamoyl phosphate (R00575, EC 6.3.5.5). Catalysed by carbamoyl-phosphate synthase large subunit: carB; carbamoyl-phosphate synthase small subunit: carA.
  L-Glutamine => D-Glucosamine 6-phosphate. L-Glutamine + D-Fructose 6-phosphate <=> L-Glutamate + D-Glucosamine 6-phosphate (R00768, EC 2.6.1.16). Catalysed by glutamine---fructose-6-phosphate transaminase (isomerizing): glmS (BSY15_819).
  L-Glutamine => 5-Phosphoribosylamine. 5-Phosphoribosylamine + Diphosphate + L-Glutamate <=> L-Glutamine + 5-Phospho-alpha-D-ribose 1-diphosphate + H2O (R01072, EC 2.4.2.14). Catalysed by amidophosphoribosyltransferase: purF (BSY15_3920).
  (S)-1-Pyrroline-5-carboxylate <=> L-Glutamate. (S)-1-Pyrroline-5-carboxylate + NAD+ + 2 H2O <=> L-Glutamate + NADH + H+ (R00707, EC 1.2.1.88). Catalysed by RHH-type transcriptional regulator, proline utilization regulon repressor / proline dehydrogenase / delta 1-pyrroline-5-carboxylate dehydrogenase: BSY15_3978.
  (S)-1-Pyrroline-5-carboxylate <=> L-Glutamate. (S)-1-Pyrroline-5-carboxylate + NADP+ + 2 H2O <=> L-Glutamate + NADPH + H+ (R00708, EC 1.2.1.88). Catalysed by RHH-type transcriptional regulator, proline utilization regulon repressor / proline dehydrogenase / delta 1-pyrroline-5-carboxylate dehydrogenase: BSY15_3978.
  L-Alanine <=> Pyruvate. L-Alanine + 2-Oxoglutarate <=> Pyruvate + L-Glutamate (R00258, EC 2.6.1.2). Catalysed by alanine-synthesizing transaminase: BSY15_2653.
  L-Aspartate => Oxaloacetate. L-Aspartate + H2O + Oxygen <=> Oxaloacetate + Ammonia + Hydrogen peroxide (R00357, EC 1.4.3.16). Catalysed by L-aspartate oxidase: nadB (BSY15_2406).
  L-Asparagine => L-Aspartate. L-Asparagine + H2O <=> L-Aspartate + Ammonia (R00485, EC 3.5.1.1, 3.5.1.38). Catalysed by L-asparaginase: BSY15_3373; glutamin-(asparagin-)ase: ansB.
  L-Aspartate <=> D-Aspartate (R00491, EC 5.1.1.13). Catalysed by aspartate racemase: BSY15_2553.
  L-Aspartate => N6-(1,2-Dicarboxyethyl)-AMP. GTP + IMP + L-Aspartate <=> GDP + Orthophosphate + N6-(1,2-Dicarboxyethyl)-AMP (R01135, EC 6.3.4.4). Catalysed by adenylosuccinate synthase: purA (BSY15_2828).
  N6-(1,2-Dicarboxyethyl)-AMP => Fumarate. N6-(1,2-Dicarboxyethyl)-AMP <=> Fumarate + AMP (R01083, EC 4.3.2.2). Catalysed by adenylosuccinate lyase: purB (BSY15_1298).
  L-Aspartate => N-Carbamoyl-L-aspartate. Carbamoyl phosphate + L-Aspartate <=> Orthophosphate + N-Carbamoyl-L-aspartate (R01397, EC 2.1.3.2). Catalysed by aspartate carbamoyltransferase catalytic subunit: pyrB (BSY15_2313).
  L-Aspartate => N-(L-Arginino)succinate. ATP + L-Citrulline + L-Aspartate <=> AMP + Diphosphate + N-(L-Arginino)succinate (R01954, EC 6.3.4.5). Catalysed by argininosuccinate synthase: argG (BSY15_3927).
  N-(L-Arginino)succinate => Fumarate. N-(L-Arginino)succinate <=> Fumarate + L-Arginine (R01086, EC 4.3.2.1). Catalysed by argininosuccinate lyase: argH (BSY15_2561).
